One subsystem of m9-EX_T4hcinnm_e:2.02-EX_fer_e:1.4505Context_Model (extrevaro/e-merlin), a genome-scale metabolic model of Pseudomonas putida KT2440: 8 reactions and 9 genes.
The model file names no subsystems; reactions are grouped by the subsystem or pathway that their identifiers have in BiGG, VMH, KEGG or MetaCyc, so a group may be only a fragment of its pathway.

1. Glutamate-5-semialdehyde dehydrogenase, EC 1.2.1.41
   L-Glutamate 5-phosphate + H+ + NADPH => L-Glutamate 5-semialdehyde + NADP+ + Phosphate  (cytosol)
   Genes: PP_4811

2. Glutamate-5-semialdehyde dehydrogenase, EC 1.2.1.41
   L-Glutamate 5-phosphate + H+ + NADPH <=> L-Glutamate 5-semialdehyde + NADP+ + Phosphate  (cytosol)
   Genes: PP_4811

3. Glutaminase, EC 1.4.1.13, 1.4.7.1, 3.5.1.2
   L-Glutamine + H2O => L-Glutamate + Ammonium  (periplasm)
   Genes: PP_2453

4. Glutamate dehydrogenase  NAD, EC 1.4.1.2, 1.4.1.3, 1.4.1.4
   L-Glutamate + H2O + NAD+ <=> 2-Oxoglutarate + H+ + NADH + Ammonium  (cytosol)
   Genes: PP_2080

5. Glutamate dehydrogenase (NADP), EC 1.4.1.13, 1.4.1.3, 1.4.1.4
   L-Glutamate + H2O + NADP+ <=> 2-Oxoglutarate + H+ + NADPH + Ammonium  (cytosol)
   Genes: PP_0675

6. Glutamate synthase (NADPH), EC 1.4.1.13
   2-Oxoglutarate + L-Glutamine + H+ + NADPH => 2 L-Glutamate + NADP+  (cytosol)
   Genes: PP_5075 and PP_5076

7. Glutamine synthetase, EC 6.3.1.2
   ATP C10H12N5O13P3 + L-Glutamate + Ammonium => ADP C10H12N5O10P2 + L-Glutamine + H+ + Phosphate  (cytosol)
   Genes: PP_5046

8. Gamma-glutamylcysteine synthetase, EC 6.3.2.2
   ATP C10H12N5O13P3 + L-Cysteine + L-Glutamate => ADP C10H12N5O10P2 + Gamma-L-Glutamyl-L-cysteine + H+ + Phosphate  (cytosol)
   Genes: PP_0243 or PP_3253

Genes: PP_4811, PP_2080, PP_0675, PP_2453, PP_5075, PP_5076, PP_5046, PP_0243, PP_3253

Subsystem: Glutamate metabolism